One subsystem of RA3 (SystemsBioinformatics/pub-data), a genome-scale metabolic model of Pseudomonas putida KT2440: 22 reactions and 25 genes.

1. L-Tyrosine:tRNA(Tyr) ligase (AMP-forming), EC 6.1.1.1
   ATP + L-Tyrosine + tRNA(Tyr) → Diphosphate + AMP + L-Tyrosyl-tRNA(Tyr)  (system)
   Genes: PP_0436

2. L-Alanine:tRNA(Ala) ligase (AMP-forming), EC 6.1.1.7
   ATP + L-Alanine + tRNA(Ala) → Diphosphate + AMP + L-Alanyl-tRNA  (system)
   Genes: PP_4474

3. L-Arginine:tRNA(Arg) ligase (AMP-forming), EC 6.1.1.19
   ATP + L-Arginine + tRNA(Arg) → Diphosphate + AMP + L-Arginyl-tRNA(Arg)  (system)
   Genes: PP_5089

4. L-Cysteine:tRNA(Cys) ligase (AMP-forming), EC 6.1.1.16
   ATP + L-Cysteine + tRNA(Cys) → Diphosphate + AMP + L-Cysteinyl-tRNA(Cys)  (system)
   Genes: PP_2905

5. L-Glutamate:tRNA(Gln) ligase (AMP-forming), EC 6.1.1.24
   ATP + L-Glutamate + tRNA(Gln) ⇌ Diphosphate + AMP + L-Glutamyl-tRNA(Gln)  (system)
   Genes: PP_1977

6. Glu-tRNA(Gln):L-glutamine amido-ligase(ADP-forming), EC 6.3.5.7
   ADP + Orthophosphate + L-Glutamate + Glutaminyl-tRNA ⇌ H2O + ATP + L-Glutamine + L-Glutamyl-tRNA(Gln)  (system)
   Genes: PP_0931 or PP_0613 or PP_2932 or PP_0930

7. L-Glutamine:tRNA(Gln) ligase (AMP-forming), EC 6.1.1.18
   ATP + L-Glutamine + tRNA(Gln) ⇌ Diphosphate + AMP + Glutaminyl-tRNA  (system)
   Genes: PP_2904

8. glycine:tRNA(Gly) ligase (AMP-forming), EC 6.1.1.14
   ATP + Glycine + tRNA(Gly) → Diphosphate + AMP + Glycyl-tRNA(Gly)  (system)
   Genes: PP_0061 or PP_0060

9. L-Histidine:tRNA(His) ligase (AMP-forming), EC 6.1.1.21
   ATP + L-Histidine + tRNA(His) → Diphosphate + AMP + L-Histidyl-tRNA(His)  (system)
   Genes: PP_0854

10. L-Isoleucine:tRNA(Ile) ligase (AMP-forming), EC 6.1.1.5
   ATP + L-Isoleucine + tRNA(Ile) → Diphosphate + AMP + L-Isoleucyl-tRNA(Ile)  (system)
   Genes: PP_0603

11. L-Leucine:tRNA(Leu) ligase (AMP-forming), EC 6.1.1.4
   ATP + L-Leucine + tRNA(Leu) → Diphosphate + AMP + L-Leucyl-tRNA  (system)
   Genes: PP_4794

12. L-lysine:tRNALys ligase (AMP-forming), EC 6.1.1.6
   ATP + L-Lysine + tRNA(Lys) → Diphosphate + AMP + L-Lysyl-tRNA  (system)
   Genes: PP_1496

13. L-Methionine:tRNAMet ligase (AMP-forming), EC 6.1.1.10
   ATP + L-Methionine + tRNA(Met) → Diphosphate + AMP + L-Methionyl-tRNA  (system)
   Genes: PP_1097

14. L-Phenylalanine:tRNA(Ala) ligase (AMP-forming), EC 6.1.1.20
   ATP + L-Phenylalanine + tRNA(Phe) → Diphosphate + AMP + L-Phenylalanyl-tRNA(Phe)  (system)
   Genes: PP_2469 or PP_2470

15. L-proline:tRNA(Pro) ligase (AMP-forming), EC 6.1.1.15
   ATP + L-Proline + tRNA(Pro) → Diphosphate + AMP + L-Prolyl-tRNA(Pro)  (system)
   Genes: PP_1205

16. L-Serine:tRNA(Ser) ligase (AMP-forming), EC 6.1.1.11
   ATP + L-Serine + tRNA(Ser) → Diphosphate + AMP + L-Seryl-tRNA(Ser)  (system)
   Genes: PP_4000

17. L-Threonine:tRNA(Thr) ligase (AMP-forming), EC 6.1.1.3
   ATP + L-Threonine + tRNA(Thr) → Diphosphate + AMP + L-Threonyl-tRNA(Thr)  (system)
   Genes: PP_2465

18. L-Tryptophan -tRNA(Trp) ligase (AMP-forming), EC 6.1.1.2
   ATP + L-Tryptophan + tRNA(Trp) → Diphosphate + AMP + L-Tryptophanyl-tRNA(Trp)  (system)
   Genes: PP_1311

19. L-Valine:tRNAVal ligase (AMP-forming), EC 6.1.1.9
   ATP + L-Valine + tRNA(Val) → Diphosphate + AMP + L-Valyl-tRNA(Val)  (system)
   Genes: PP_0977

20. Asp-tRNA(Asn):L-glutamine amido-ligase (ADP-forming), EC 6.3.5.6
   ADP + Orthophosphate + L-Glutamate + L-Asparaginyl-tRNA(Asn) → H2O + ATP + L-Glutamine + L-Aspartyl-tRNA(Asn)  (system)
   Genes: PP_0931 or PP_0613 or PP_2932 or PP_0930

21. L-Aspartate:tRNA(Asp) ligase (AMP-forming), EC 6.1.1.12, 6.1.1.23
   ATP + L-Aspartate + tRNA(Asp) → Diphosphate + AMP + L-Aspartyl-tRNA(Asp)  (system)
   Genes: PP_1213

22. L-serine:tRNASec ligase (AMP-forming), EC 6.1.1.11
   ATP + L-Serine + tRNA(Sec) → Diphosphate + AMP + L-Seryl-tRNA(Sec)  (system)
   Genes: PP_4000

Genes: PP_0436, PP_4474, PP_5089, PP_2905, PP_1977, PP_2904, PP_0061, PP_0060, PP_0854, PP_0603, PP_4794, PP_1496, PP_1097, PP_2469, PP_2470, PP_1205, PP_4000, PP_2465, PP_1311, PP_0977, PP_0931, PP_0613, PP_2932, PP_0930, PP_1213

Subsystem: Aminoacyl-tRNA biosynthesis